# Fatty acid metabolism - Vibrio sinaloensis
KEGG pathway vsi01212
Organism: Vibrio sinaloensis (Prokaryotes > Bacteria > other Gammaproteobacteria > Vibrio)
The steps and any description are KEGG's general ones. This genome's genes are matched to them by orthology.
Only part of this genome's gene assignments is listed here.
Class: Pathway map

## Fatty acid biosynthesis, elongation (module M00083, complete in this genome)
(1) Acetyl-[acyl-carrier protein] + Malonyl-[acyl-carrier protein] => Acetoacetyl-[acp]. Acetyl-[acyl-carrier protein] + Malonyl-[acyl-carrier protein] <=> Acetoacetyl-[acp] + CO2 + Acyl-carrier protein (R04355, EC 2.3.1.179, 2.3.1.41). Catalysed by 3-oxoacyl-[acyl-carrier-protein] synthase I: fabB (MTO69_09335), MTO69_16530; 3-oxoacyl-[acyl-carrier-protein] synthase II: fabF (MTO69_04635), MTO69_16545.
(2) Acetoacetyl-[acp] => (3R)-3-Hydroxybutanoyl-[acyl-carrier protein]. (3R)-3-Hydroxybutanoyl-[acyl-carrier protein] + NADP+ <=> Acetoacetyl-[acp] + NADPH + H+ (R04533, EC 1.1.1.100). Catalysed by 3-oxoacyl-[acyl-carrier protein] reductase: fabG (MTO69_04625), MTO69_14600, MTO69_14740, MTO69_16540.
(3) (3R)-3-Hydroxybutanoyl-[acyl-carrier protein] => But-2-enoyl-[acyl-carrier protein]. (3R)-3-Hydroxybutanoyl-[acyl-carrier protein] <=> But-2-enoyl-[acyl-carrier protein] + H2O (R04428, EC 4.2.1.59). Catalysed by 3-hydroxyacyl-[acyl-carrier protein] dehydratase / trans-2-decenoyl-[acyl-carrier protein] isomerase: fabA (MTO69_07005); 3-hydroxyacyl-[acyl-carrier-protein] dehydratase: fabZ (MTO69_03170).
(4) But-2-enoyl-[acyl-carrier protein] => Butyryl-[acp]. Butyryl-[acp] + NAD+ <=> But-2-enoyl-[acyl-carrier protein] + NADH + H+ (R04429, EC 1.3.1.9). Catalysed by enoyl-[acyl-carrier protein] reductase / trans-2-enoyl-CoA reductase (NAD+): MTO69_08340, MTO69_13895.
(5) Butyryl-[acp] + Malonyl-[acyl-carrier protein] => 3-Oxohexanoyl-[acp]. Butyryl-[acp] + Malonyl-[acyl-carrier protein] <=> 3-Oxohexanoyl-[acp] + CO2 + Acyl-carrier protein (R04952, EC 2.3.1.179, 2.3.1.41). Catalysed by 3-oxoacyl-[acyl-carrier-protein] synthase I: fabB, MTO69_16530; 3-oxoacyl-[acyl-carrier-protein] synthase II: fabF, MTO69_16545.
(6) 3-Oxohexanoyl-[acp] => (3R)-3-Hydroxyhexanoyl-[acyl-carrier protein]. (3R)-3-Hydroxyhexanoyl-[acyl-carrier protein] + NADP+ <=> 3-Oxohexanoyl-[acp] + NADPH + H+ (R04953, EC 1.1.1.100). Catalysed by 3-oxoacyl-[acyl-carrier protein] reductase: fabG, MTO69_14600, MTO69_14740, MTO69_16540.
(7) (3R)-3-Hydroxyhexanoyl-[acyl-carrier protein] => trans-Hex-2-enoyl-[acp]. (3R)-3-Hydroxyhexanoyl-[acyl-carrier protein] <=> trans-Hex-2-enoyl-[acp] + H2O (R04954, EC 4.2.1.59). Catalysed by 3-hydroxyacyl-[acyl-carrier protein] dehydratase / trans-2-decenoyl-[acyl-carrier protein] isomerase: fabA; 3-hydroxyacyl-[acyl-carrier-protein] dehydratase: fabZ.
(8) trans-Hex-2-enoyl-[acp] => Hexanoyl-[acp]. Hexanoyl-[acp] + NAD+ <=> trans-Hex-2-enoyl-[acp] + NADH + H+ (R04955, EC 1.3.1.9). Catalysed by enoyl-[acyl-carrier protein] reductase / trans-2-enoyl-CoA reductase (NAD+): MTO69_08340, MTO69_13895.
(9) Hexanoyl-[acp] + Malonyl-[acyl-carrier protein] => 3-Oxooctanoyl-[acp]. Hexanoyl-[acp] + Malonyl-[acyl-carrier protein] <=> 3-Oxooctanoyl-[acp] + CO2 + Acyl-carrier protein (R04957, EC 2.3.1.179, 2.3.1.41). Catalysed by 3-oxoacyl-[acyl-carrier-protein] synthase I: fabB, MTO69_16530; 3-oxoacyl-[acyl-carrier-protein] synthase II: fabF, MTO69_16545.
(10) 3-Oxooctanoyl-[acp] => (3R)-3-Hydroxyoctanoyl-[acyl-carrier protein]. (3R)-3-Hydroxyoctanoyl-[acyl-carrier protein] + NADP+ <=> 3-Oxooctanoyl-[acp] + NADPH + H+ (R04536, EC 1.1.1.100). Catalysed by 3-oxoacyl-[acyl-carrier protein] reductase: fabG, MTO69_14600, MTO69_14740, MTO69_16540.
(11) (3R)-3-Hydroxyoctanoyl-[acyl-carrier protein] => trans-Oct-2-enoyl-[acp]. (3R)-3-Hydroxyoctanoyl-[acyl-carrier protein] <=> trans-Oct-2-enoyl-[acp] + H2O (R04537, EC 4.2.1.59). Catalysed by 3-hydroxyacyl-[acyl-carrier protein] dehydratase / trans-2-decenoyl-[acyl-carrier protein] isomerase: fabA; 3-hydroxyacyl-[acyl-carrier-protein] dehydratase: fabZ.
(12) trans-Oct-2-enoyl-[acp] => Octanoyl-[acp]. Octanoyl-[acp] + NAD+ <=> trans-Oct-2-enoyl-[acp] + NADH + H+ (R04958, EC 1.3.1.9). Catalysed by enoyl-[acyl-carrier protein] reductase / trans-2-enoyl-CoA reductase (NAD+): MTO69_08340, MTO69_13895.
(13) Octanoyl-[acp] + Malonyl-[acyl-carrier protein] => 3-Oxodecanoyl-[acp]. Octanoyl-[acp] + Malonyl-[acyl-carrier protein] <=> 3-Oxodecanoyl-[acp] + CO2 + Acyl-carrier protein (R04960, EC 2.3.1.179, 2.3.1.41). Catalysed by 3-oxoacyl-[acyl-carrier-protein] synthase I: fabB, MTO69_16530; 3-oxoacyl-[acyl-carrier-protein] synthase II: fabF, MTO69_16545.
(14) 3-Oxodecanoyl-[acp] => (3R)-3-Hydroxydecanoyl-[acyl-carrier protein]. (3R)-3-Hydroxydecanoyl-[acyl-carrier protein] + NADP+ <=> 3-Oxodecanoyl-[acp] + NADPH (R04534, EC 1.1.1.100). Catalysed by 3-oxoacyl-[acyl-carrier protein] reductase: fabG, MTO69_14600, MTO69_14740, MTO69_16540.
(15) (3R)-3-Hydroxydecanoyl-[acyl-carrier protein] => trans-Dec-2-enoyl-[acp]. (3R)-3-Hydroxydecanoyl-[acyl-carrier protein] <=> trans-Dec-2-enoyl-[acp] + H2O (R04535, EC 4.2.1.59). Catalysed by 3-hydroxyacyl-[acyl-carrier protein] dehydratase / trans-2-decenoyl-[acyl-carrier protein] isomerase: fabA; 3-hydroxyacyl-[acyl-carrier-protein] dehydratase: fabZ.
(16) trans-Dec-2-enoyl-[acp] => Decanoyl-[acp]. Decanoyl-[acp] + NAD+ <=> trans-Dec-2-enoyl-[acp] + NADH + H+ (R04961, EC 1.3.1.9). Catalysed by enoyl-[acyl-carrier protein] reductase / trans-2-enoyl-CoA reductase (NAD+): MTO69_08340, MTO69_13895.
(17) Decanoyl-[acp] + Malonyl-[acyl-carrier protein] => 3-Oxododecanoyl-[acp]. Decanoyl-[acp] + Malonyl-[acyl-carrier protein] <=> 3-Oxododecanoyl-[acp] + CO2 + Acyl-carrier protein (R04963, EC 2.3.1.179, 2.3.1.41). Catalysed by 3-oxoacyl-[acyl-carrier-protein] synthase I: fabB, MTO69_16530; 3-oxoacyl-[acyl-carrier-protein] synthase II: fabF, MTO69_16545.
(18) 3-Oxododecanoyl-[acp] => (3R)-3-Hydroxydodecanoyl-[acyl-carrier protein]. (3R)-3-Hydroxydodecanoyl-[acyl-carrier protein] + NADP+ <=> 3-Oxododecanoyl-[acp] + NADPH + H+ (R04964, EC 1.1.1.100). Catalysed by 3-oxoacyl-[acyl-carrier protein] reductase: fabG, MTO69_14600, MTO69_14740, MTO69_16540.
(19) (3R)-3-Hydroxydodecanoyl-[acyl-carrier protein] => trans-Dodec-2-enoyl-[acp]. (3R)-3-Hydroxydodecanoyl-[acyl-carrier protein] <=> trans-Dodec-2-enoyl-[acp] + H2O (R04965, EC 4.2.1.59). Catalysed by 3-hydroxyacyl-[acyl-carrier protein] dehydratase / trans-2-decenoyl-[acyl-carrier protein] isomerase: fabA; 3-hydroxyacyl-[acyl-carrier-protein] dehydratase: fabZ.
(20) trans-Dodec-2-enoyl-[acp] => Dodecanoyl-[acyl-carrier protein]. Dodecanoyl-[acyl-carrier protein] + NAD+ <=> trans-Dodec-2-enoyl-[acp] + NADH + H+ (R04724, EC 1.3.1.9). Catalysed by enoyl-[acyl-carrier protein] reductase / trans-2-enoyl-CoA reductase (NAD+): MTO69_08340, MTO69_13895.
(21) Dodecanoyl-[acyl-carrier protein] + Malonyl-[acyl-carrier protein] => 3-Oxotetradecanoyl-[acp]. Dodecanoyl-[acyl-carrier protein] + Malonyl-[acyl-carrier protein] <=> 3-Oxotetradecanoyl-[acp] + CO2 + Acyl-carrier protein (R04726, EC 2.3.1.179, 2.3.1.41). Catalysed by 3-oxoacyl-[acyl-carrier-protein] synthase I: fabB, MTO69_16530; 3-oxoacyl-[acyl-carrier-protein] synthase II: fabF, MTO69_16545.
(22) 3-Oxotetradecanoyl-[acp] => (3R)-3-Hydroxytetradecanoyl-[acyl-carrier protein]. (3R)-3-Hydroxytetradecanoyl-[acyl-carrier protein] + NADP+ <=> 3-Oxotetradecanoyl-[acp] + NADPH + H+ (R04566, EC 1.1.1.100). Catalysed by 3-oxoacyl-[acyl-carrier protein] reductase: fabG, MTO69_14600, MTO69_14740, MTO69_16540.
(23) (3R)-3-Hydroxytetradecanoyl-[acyl-carrier protein] => trans-Tetradec-2-enoyl-[acp]. (3R)-3-Hydroxytetradecanoyl-[acyl-carrier protein] <=> trans-Tetradec-2-enoyl-[acp] + H2O (R04568, EC 4.2.1.59). Catalysed by 3-hydroxyacyl-[acyl-carrier protein] dehydratase / trans-2-decenoyl-[acyl-carrier protein] isomerase: fabA; 3-hydroxyacyl-[acyl-carrier-protein] dehydratase: fabZ.
(24) trans-Tetradec-2-enoyl-[acp] => Tetradecanoyl-[acp]. Tetradecanoyl-[acp] + NAD+ <=> trans-Tetradec-2-enoyl-[acp] + NADH + H+ (R04966, EC 1.3.1.9). Catalysed by enoyl-[acyl-carrier protein] reductase / trans-2-enoyl-CoA reductase (NAD+): MTO69_08340, MTO69_13895.
(25) Tetradecanoyl-[acp] + Malonyl-[acyl-carrier protein] => 3-Oxohexadecanoyl-[acp]. Tetradecanoyl-[acp] + Malonyl-[acyl-carrier protein] <=> 3-Oxohexadecanoyl-[acp] + CO2 + Acyl-carrier protein (R04968, EC 2.3.1.179, 2.3.1.41). Catalysed by 3-oxoacyl-[acyl-carrier-protein] synthase I: fabB, MTO69_16530; 3-oxoacyl-[acyl-carrier-protein] synthase II: fabF, MTO69_16545.
(26) 3-Oxohexadecanoyl-[acp] => (3R)-3-Hydroxypalmitoyl-[acyl-carrier protein]. (3R)-3-Hydroxypalmitoyl-[acyl-carrier protein] + NADP+ <=> 3-Oxohexadecanoyl-[acp] + NADPH + H+ (R04543, EC 1.1.1.100). Catalysed by 3-oxoacyl-[acyl-carrier protein] reductase: fabG, MTO69_14600, MTO69_14740, MTO69_16540.
(27) (3R)-3-Hydroxypalmitoyl-[acyl-carrier protein] => trans-Hexadec-2-enoyl-[acp]. (3R)-3-Hydroxypalmitoyl-[acyl-carrier protein] <=> trans-Hexadec-2-enoyl-[acp] + H2O (R04544, EC 4.2.1.59). Catalysed by 3-hydroxyacyl-[acyl-carrier protein] dehydratase / trans-2-decenoyl-[acyl-carrier protein] isomerase: fabA; 3-hydroxyacyl-[acyl-carrier-protein] dehydratase: fabZ.
(28) trans-Hexadec-2-enoyl-[acp] => Hexadecanoyl-[acp]. Hexadecanoyl-[acp] + NAD+ <=> trans-Hexadec-2-enoyl-[acp] + NADH + H+ (R04969, EC 1.3.1.9). Catalysed by enoyl-[acyl-carrier protein] reductase / trans-2-enoyl-CoA reductase (NAD+): MTO69_08340, MTO69_13895.

## beta-Oxidation (module M00087, complete in this genome)
(1) Palmitoyl-CoA => trans-Hexadec-2-enoyl-CoA. Palmitoyl-CoA + FAD <=> trans-Hexadec-2-enoyl-CoA + FADH2 (R01279, EC 1.3.99.-). Catalysed by acyl-CoA dehydrogenase: fadE (MTO69_03255), MTO69_08345.
(2) trans-Hexadec-2-enoyl-CoA <=> (S)-3-Hydroxyhexadecanoyl-CoA. (S)-3-Hydroxyhexadecanoyl-CoA <=> trans-Hexadec-2-enoyl-CoA + H2O (R04738, EC 4.2.1.17). Catalysed by 3-hydroxyacyl-CoA dehydrogenase / enoyl-CoA hydratase / 3-hydroxybutyryl-CoA epimerase: fadJ (MTO69_09090); 3-hydroxyacyl-CoA dehydrogenase / enoyl-CoA hydratase / 3-hydroxybutyryl-CoA epimerase / enoyl-CoA isomerase: fadB (MTO69_13495).
(3) (S)-3-Hydroxyhexadecanoyl-CoA <=> 3-Oxopalmitoyl-CoA. (S)-3-Hydroxyhexadecanoyl-CoA + NAD+ <=> 3-Oxopalmitoyl-CoA + NADH + H+ (R04737, EC 1.1.1.35). Catalysed by 3-hydroxyacyl-CoA dehydrogenase / enoyl-CoA hydratase / 3-hydroxybutyryl-CoA epimerase: fadJ; 3-hydroxyacyl-CoA dehydrogenase / enoyl-CoA hydratase / 3-hydroxybutyryl-CoA epimerase / enoyl-CoA isomerase: fadB.
(4) 3-Oxopalmitoyl-CoA <=> Tetradecanoyl-CoA + Acetyl-CoA. Tetradecanoyl-CoA + Acetyl-CoA <=> CoA + 3-Oxopalmitoyl-CoA (R03991, EC 2.3.1.16). Catalysed by acetyl-CoA acyltransferase: fadI (MTO69_09095), fadA (MTO69_13500).
(5) Tetradecanoyl-CoA => trans-Tetradec-2-enoyl-CoA. Tetradecanoyl-CoA + FAD <=> trans-Tetradec-2-enoyl-CoA + FADH2 (R03990, EC 1.3.99.-). Catalysed by acyl-CoA dehydrogenase: fadE, MTO69_08345.
(6) trans-Tetradec-2-enoyl-CoA <=> (S)-3-Hydroxytetradecanoyl-CoA. (S)-3-Hydroxytetradecanoyl-CoA <=> trans-Tetradec-2-enoyl-CoA + H2O (R04740, EC 4.2.1.17). Catalysed by 3-hydroxyacyl-CoA dehydrogenase / enoyl-CoA hydratase / 3-hydroxybutyryl-CoA epimerase: fadJ; 3-hydroxyacyl-CoA dehydrogenase / enoyl-CoA hydratase / 3-hydroxybutyryl-CoA epimerase / enoyl-CoA isomerase: fadB.
(7) (S)-3-Hydroxytetradecanoyl-CoA <=> 3-Oxotetradecanoyl-CoA. (S)-3-Hydroxytetradecanoyl-CoA + NAD+ <=> 3-Oxotetradecanoyl-CoA + NADH (R04739, EC 1.1.1.35). Catalysed by 3-hydroxyacyl-CoA dehydrogenase / enoyl-CoA hydratase / 3-hydroxybutyryl-CoA epimerase: fadJ; 3-hydroxyacyl-CoA dehydrogenase / enoyl-CoA hydratase / 3-hydroxybutyryl-CoA epimerase / enoyl-CoA isomerase: fadB.
(8) 3-Oxotetradecanoyl-CoA <=> Lauroyl-CoA + Acetyl-CoA. Lauroyl-CoA + Acetyl-CoA <=> CoA + 3-Oxotetradecanoyl-CoA (R03858, EC 2.3.1.16). Catalysed by acetyl-CoA acyltransferase: fadI, fadA.
(9) Lauroyl-CoA => 2-trans-Dodecenoyl-CoA. Lauroyl-CoA + FAD <=> 2-trans-Dodecenoyl-CoA + FADH2 (R03857, EC 1.3.99.-). Catalysed by acyl-CoA dehydrogenase: fadE, MTO69_08345.
(10) 2-trans-Dodecenoyl-CoA <=> (S)-3-Hydroxydodecanoyl-CoA. (S)-3-Hydroxydodecanoyl-CoA <=> 2-trans-Dodecenoyl-CoA + H2O (R04170, EC 4.2.1.17). Catalysed by 3-hydroxyacyl-CoA dehydrogenase / enoyl-CoA hydratase / 3-hydroxybutyryl-CoA epimerase: fadJ; 3-hydroxyacyl-CoA dehydrogenase / enoyl-CoA hydratase / 3-hydroxybutyryl-CoA epimerase / enoyl-CoA isomerase: fadB.
(11) (S)-3-Hydroxydodecanoyl-CoA <=> 3-Oxododecanoyl-CoA. (S)-3-Hydroxydodecanoyl-CoA + NAD+ <=> 3-Oxododecanoyl-CoA + NADH + H+ (R04741, EC 1.1.1.35). Catalysed by 3-hydroxyacyl-CoA dehydrogenase / enoyl-CoA hydratase / 3-hydroxybutyryl-CoA epimerase: fadJ; 3-hydroxyacyl-CoA dehydrogenase / enoyl-CoA hydratase / 3-hydroxybutyryl-CoA epimerase / enoyl-CoA isomerase: fadB.
(12) 3-Oxododecanoyl-CoA <=> Decanoyl-CoA + Acetyl-CoA. Decanoyl-CoA + Acetyl-CoA <=> CoA + 3-Oxododecanoyl-CoA (R04742, EC 2.3.1.16). Catalysed by acetyl-CoA acyltransferase: fadI, fadA.
(13) Decanoyl-CoA => trans-Dec-2-enoyl-CoA. Decanoyl-CoA + FAD <=> trans-Dec-2-enoyl-CoA + FADH2 (R04754, EC 1.3.99.-). Catalysed by acyl-CoA dehydrogenase: fadE, MTO69_08345.
(14) trans-Dec-2-enoyl-CoA <=> (S)-Hydroxydecanoyl-CoA. (S)-Hydroxydecanoyl-CoA <=> trans-Dec-2-enoyl-CoA + H2O (R04744, EC 4.2.1.17). Catalysed by 3-hydroxyacyl-CoA dehydrogenase / enoyl-CoA hydratase / 3-hydroxybutyryl-CoA epimerase: fadJ; 3-hydroxyacyl-CoA dehydrogenase / enoyl-CoA hydratase / 3-hydroxybutyryl-CoA epimerase / enoyl-CoA isomerase: fadB.
(15) (S)-Hydroxydecanoyl-CoA <=> 3-Oxodecanoyl-CoA. Reaction R04743.
(16) 3-Oxodecanoyl-CoA <=> Octanoyl-CoA + Acetyl-CoA. Octanoyl-CoA + Acetyl-CoA <=> CoA + 3-Oxodecanoyl-CoA (R03778, EC 2.3.1.16). Catalysed by acetyl-CoA acyltransferase: fadI, fadA.
(17) Octanoyl-CoA => trans-Oct-2-enoyl-CoA. Octanoyl-CoA + FAD <=> trans-Oct-2-enoyl-CoA + FADH2 (R03777, EC 1.3.99.-). Catalysed by acyl-CoA dehydrogenase: fadE, MTO69_08345.
(18) trans-Oct-2-enoyl-CoA <=> (S)-3-Hydroxyoctanoyl-CoA. (S)-3-Hydroxyoctanoyl-CoA <=> trans-Oct-2-enoyl-CoA + H2O (R04746, EC 4.2.1.17). Catalysed by 3-hydroxyacyl-CoA dehydrogenase / enoyl-CoA hydratase / 3-hydroxybutyryl-CoA epimerase: fadJ; 3-hydroxyacyl-CoA dehydrogenase / enoyl-CoA hydratase / 3-hydroxybutyryl-CoA epimerase / enoyl-CoA isomerase: fadB.
(19) (S)-3-Hydroxyoctanoyl-CoA <=> 3-Oxooctanoyl-CoA. (S)-3-Hydroxyoctanoyl-CoA + NAD+ <=> 3-Oxooctanoyl-CoA + NADH + H+ (R04745, EC 1.1.1.35). Catalysed by 3-hydroxyacyl-CoA dehydrogenase / enoyl-CoA hydratase / 3-hydroxybutyryl-CoA epimerase: fadJ; 3-hydroxyacyl-CoA dehydrogenase / enoyl-CoA hydratase / 3-hydroxybutyryl-CoA epimerase / enoyl-CoA isomerase: fadB.
(20) 3-Oxooctanoyl-CoA <=> Hexanoyl-CoA + Acetyl-CoA. Hexanoyl-CoA + Acetyl-CoA <=> CoA + 3-Oxooctanoyl-CoA (R04747, EC 2.3.1.16). Catalysed by acetyl-CoA acyltransferase: fadI, fadA.
(21) Hexanoyl-CoA => trans-Hex-2-enoyl-CoA. Hexanoyl-CoA + FAD <=> trans-Hex-2-enoyl-CoA + FADH2 (R04751, EC 1.3.99.-). Catalysed by acyl-CoA dehydrogenase: fadE, MTO69_08345.
(22) trans-Hex-2-enoyl-CoA <=> (S)-Hydroxyhexanoyl-CoA. (S)-Hydroxyhexanoyl-CoA <=> trans-Hex-2-enoyl-CoA + H2O (R04749, EC 4.2.1.17). Catalysed by 3-hydroxyacyl-CoA dehydrogenase / enoyl-CoA hydratase / 3-hydroxybutyryl-CoA epimerase: fadJ; 3-hydroxyacyl-CoA dehydrogenase / enoyl-CoA hydratase / 3-hydroxybutyryl-CoA epimerase / enoyl-CoA isomerase: fadB.
(23) (S)-Hydroxyhexanoyl-CoA <=> 3-Oxohexanoyl-CoA. (S)-Hydroxyhexanoyl-CoA + NAD+ <=> 3-Oxohexanoyl-CoA + NADH + H+ (R04748, EC 1.1.1.35). Catalysed by 3-hydroxyacyl-CoA dehydrogenase / enoyl-CoA hydratase / 3-hydroxybutyryl-CoA epimerase: fadJ; 3-hydroxyacyl-CoA dehydrogenase / enoyl-CoA hydratase / 3-hydroxybutyryl-CoA epimerase / enoyl-CoA isomerase: fadB.
(24) 3-Oxohexanoyl-CoA <=> Butanoyl-CoA + Acetyl-CoA. Acetyl-CoA + Butanoyl-CoA <=> CoA + 3-Oxohexanoyl-CoA (R01177, EC 2.3.1.16, 2.3.1.9). Catalysed by acetyl-CoA C-acetyltransferase: MTO69_14410, MTO69_14630, MTO69_14735; acetyl-CoA acyltransferase: fadI, fadA.
(25) Butanoyl-CoA <=> Crotonoyl-CoA. Butanoyl-CoA + FAD <=> FADH2 + Crotonoyl-CoA (R01175, EC 1.3.99.-). Catalysed by acyl-CoA dehydrogenase: fadE, MTO69_08345.
(26) Crotonoyl-CoA <=> (S)-3-Hydroxybutanoyl-CoA. (S)-3-Hydroxybutanoyl-CoA <=> Crotonoyl-CoA + H2O (R03026, EC 4.2.1.17). Catalysed by 3-hydroxyacyl-CoA dehydrogenase / enoyl-CoA hydratase / 3-hydroxybutyryl-CoA epimerase: fadJ; 3-hydroxyacyl-CoA dehydrogenase / enoyl-CoA hydratase / 3-hydroxybutyryl-CoA epimerase / enoyl-CoA isomerase: fadB.
(27) (S)-3-Hydroxybutanoyl-CoA <=> Acetoacetyl-CoA. (S)-3-Hydroxybutanoyl-CoA + NAD+ <=> Acetoacetyl-CoA + NADH + H+ (R01975, EC 1.1.1.35). Catalysed by 3-hydroxyacyl-CoA dehydrogenase / enoyl-CoA hydratase / 3-hydroxybutyryl-CoA epimerase: fadJ; 3-hydroxyacyl-CoA dehydrogenase / enoyl-CoA hydratase / 3-hydroxybutyryl-CoA epimerase / enoyl-CoA isomerase: fadB.
(28) Acetoacetyl-CoA <=> Acetyl-CoA. 2 Acetyl-CoA <=> CoA + Acetoacetyl-CoA (R00238, EC 2.3.1.16, 2.3.1.9). Catalysed by acetyl-CoA C-acetyltransferase: MTO69_14410, MTO69_14630, MTO69_14735; acetyl-CoA acyltransferase: fadI, fadA.

## Fatty acid biosynthesis, initiation (module M00082, complete in this genome)
(1) Acetyl-CoA => Malonyl-CoA. ATP + Acetyl-CoA + HCO3- <=> ADP + Orthophosphate + Malonyl-CoA (R00742, EC 6.4.1.2). Catalysed by acetyl-CoA carboxylase, biotin carboxylase subunit: accC (MTO69_00930); acetyl-CoA carboxylase carboxyl transferase subunit alpha: accA (MTO69_03195); acetyl-CoA carboxylase carboxyl transferase subunit beta: accD (MTO69_09310); acetyl-CoA carboxylase biotin carboxyl carrier protein: accB (MTO69_00935).
(2) Malonyl-CoA => Malonyl-[acyl-carrier protein]. Malonyl-CoA + Acyl-carrier protein <=> CoA + Malonyl-[acyl-carrier protein] (R01626, EC 2.3.1.39). Catalysed by [acyl-carrier-protein] S-malonyltransferase: fabD (MTO69_04620).
(3) From the substrate of step 1: Acetyl-CoA => Acetyl-[acyl-carrier protein]. Reaction R01624.
(4) Acetyl-[acyl-carrier protein] + Malonyl-[acyl-carrier protein] => Acetoacetyl-[acp]. Reaction R04355 (fabB, MTO69_16530, fabF, MTO69_16545), as in step 1 of module M00083.
  Alternative to steps 3-4: Acetyl-CoA + Malonyl-[acyl-carrier protein] => Acetoacetyl-[acp]. Acetyl-CoA + Malonyl-[acyl-carrier protein] <=> Acetoacetyl-[acp] + CoA + CO2 (R10707, EC 2.3.1.180). Catalysed by 3-oxoacyl-[acyl-carrier-protein] synthase III: MTO69_04615, MTO69_14500.

## Further reactions
  Hexadecanoic acid => Palmitoyl-CoA. ATP + Hexadecanoic acid + CoA <=> AMP + Palmitoyl-CoA + Diphosphate (R01280, EC 6.2.1.3). Catalysed by long-chain-fatty-acid---CoA ligase: MTO69_02135, fadD (MTO69_04570), MTO69_10750.
  Hexadecanoyl-[acp] => 3-Oxostearoyl-[acp]. Hexadecanoyl-[acp] + Malonyl-[acyl-carrier protein] <=> 3-Oxostearoyl-[acp] + Acyl-carrier protein + CO2 (R07762, EC 2.3.1.179, 2.3.1.41). Catalysed by 3-oxoacyl-[acyl-carrier-protein] synthase I: fabB, MTO69_16530; 3-oxoacyl-[acyl-carrier-protein] synthase II: fabF, MTO69_16545.
  3-Oxostearoyl-[acp] => (3R)-3-Hydroxyoctadecanoyl-[acyl-carrier protein]. 3-Oxostearoyl-[acp] + NADPH + H+ <=> (3R)-3-Hydroxyoctadecanoyl-[acyl-carrier protein] + NADP+ (R07763, EC 1.1.1.100). Catalysed by 3-oxoacyl-[acyl-carrier protein] reductase: fabG, MTO69_14600, MTO69_14740, MTO69_16540.
  (3R)-3-Hydroxyoctadecanoyl-[acyl-carrier protein] => (2E)-Octadecenoyl-[acp]. (3R)-3-Hydroxyoctadecanoyl-[acyl-carrier protein] <=> (2E)-Octadecenoyl-[acp] + H2O (R07764, EC 2.3.1.-, 4.2.1.-). Catalysed by 3-hydroxyacyl-[acyl-carrier-protein] dehydratase: fabZ.
  Links Stearoyl-CoA and Oleoyl-CoA. Stearoyl-CoA + 2 Ferrocytochrome b5 + Oxygen + 2 H+ <=> Oleoyl-CoA + 2 Ferricytochrome b5 + 2 H2O (R02222, EC 1.14.19.1). Catalysed by stearoyl-CoA desaturase (Delta-9 desaturase): MTO69_14330.

## Modules complete in this genome
  beta-Oxidation, acyl-CoA synthesis (M00086)
  Fatty acid biosynthesis, initiation (M00082)
  Fatty acid biosynthesis, elongation (M00083)
  beta-Oxidation (M00087)
